# 1-Acyl-sn-glycero-3-phosphoglycerol (N-C18:1) metabolism (SMP0704673)

Organism: Burkholderia xenovorans LB400
Category: Metabolite Pathway / Metabolic
Propagated by homology from SMP0653510

## Description
The metabolism of 1-Acyl-sn-glycero-3-phosphoethanolamine compounds represents a tightly coordinated sequence of biosynthetic and degradative processes that connect lipid metabolism with central carbon pathways such as glycolysis. The pathway typically begins with the formation of glycerol 3-phosphate, generated through the NADPH-dependent reduction of dihydroxyacetone phosphate (DHAP) by glycerol-3-phosphate dehydrogenase, linking the lipid pathway to glycolytic intermediates. This glycerol 3-phosphate then serves as a foundational scaffold for phospholipid biosynthesis. In the first acylation step, glycerol-3-phosphate acyltransferase transfers an acyl group from a corresponding acyl-CoA (such as lauroyl-, myristoyl-, or palmitoyl-CoA) to the sn-1 position, producing a lysophosphatidic acid (LysoPA) species. A second acyl chain, typically unsaturated, is added at the sn-2 position by 1-acylglycerol-3-phosphate O-acyltransferase, forming a fully acylated phosphatidic acid (PA). This PA is then activated by CDP-diglyceride synthetase using cytidine triphosphate (CTP) to yield CDP-diacylglycerol (CDP-DG), a key intermediate in the biosynthesis of phospholipids. Through the action of phosphatidylserine synthase, L-serine is incorporated to form phosphatidylserine (PS), which is subsequently decarboxylated by phosphatidylserine decarboxylase to produce phosphatidylethanolamine (PE). This PE can then undergo N-acylation of its ethanolamine headgroup, catalyzed by phospholipase A1, which transfers an additional acyl group (often saturated) from an acyl-CoA to form 1-Acyl-sn-glycero-3-phosphoethanolamine (N-acyl-PE). At this point, the N-acyl-PE molecule may function as a membrane-associated signaling or structural lipid. However, it can also be routed back into central metabolism. Glycerophosphoryl diester phosphodiesterase hydrolyzes the compound to yield 1-acyl-sn-glycerol 3-phosphate, ethanolamine, and a proton. The liberated ethanolamine is further catabolized by ethanolamine ammonia-lyase, which converts it into acetaldehyde and ammonia. Acetaldehyde is then oxidized by acetaldehyde dehydrogenase in the presence of NAD⁺ and Coenzyme A to form acetyl-CoA, a core metabolic intermediate that feeds directly into the TCA cycle or glycolysis via the acetyl-CoA.